Valine, leucine and isoleucine degradation in Neobacillus jeddahensis
Subsystem of 1461580.3 (emmamglass/ProbioticsAndWomensHealth), a genome-scale metabolic model of Neobacillus jeddahensis. It holds 22 reactions and 32 genes.
The model file names no subsystems; reactions are grouped by the subsystem or pathway that their identifiers have in BiGG, VMH, KEGG or MetaCyc, so a group may be only a fragment of its pathway.
Identifiers like bif:N288_03700 are KEGG genes, often of other species, which seem to stand in for this genome's matching genes.

reaction | equation | compartment | EC | gene rule | PMID
rxn27956_c: Isovaleryl-Coa Dehydrogenase | Isovaleryl-CoA + FAD <-> Dimethylacryloyl-CoA + FADH2 | cytosol | 1.3.8.4, 1.3.99.10, 1.3.99.3 | bif:N288_03700 or vim:GWK91_05465 or nmk:CHR53_05825 or prd:F7984_07365 or fre:Franean1_4497 or boz:DBV39_08730 | -
rxn35541_c: Enoyl-Coa Hydratase, 3-Hydroxyisovaleryl-Coa Forming | H2O + Dimethylacryloyl-CoA <-> 3-Hydroxyisovaleryl-CoA | cytosol | 4.2.1.17 | dex:HWD60_13890 | -
rxn35544_c: 3-Hydroxy-2-methylpropanoate:NAD+ oxidoreductase | (2R)-3-hydroxy-2-methylpropanoate + NAD <-> (2S)-2-methyl-3-oxopropanoate + NADH + H+ | cytosol | 1.1.1.31, 1.1.1.35 | rhj:HZY79_16025 or gst:HW35_15800 | -
rxn35548_c: Methylmalonate-Semialdehyde Dehydrogenase (Acylating) | NAD + CoA + (2S)-2-methyl-3-oxopropanoate <-> NADH + CO2 + Propionyl-CoA | cytosol | 1.2.1.27 | gth:Geoth_2327 or gst:HW35_01145 | -
rxn20619_c: Propionyl-Coa Carboxylase | ATP + Propionyl-CoA + H2CO3 -> D-methylmalonyl-CoA + ADP + Phosphate + H+ | cytosol | 6.4.1.3 | jme:EEW87_003765 or gst:HW35_03845 or sje:AAV35_011580 | -
rxn01996_c: Methylmalonyl-Coa Epimerase | L-methylmalonyl-CoA <-> D-methylmalonyl-CoA | cytosol | 5.1.99.1 | gfe:Gferi_16885 or nmk:CHR53_19355 | -
rxn33120_c: Acetyl-Coa C-Acyltransferase | CoA + 2-Methylacetoacetyl-CoA <-> Acetyl-CoA + Propionyl-CoA | cytosol | 2.3.1.16, 2.3.1.9 | nmk:CHR53_05830 or nmk:CHR53_22810 | -
rxn35545_c: (2S,3S)-3-hydroxy-2-methylbutanoyl-CoA:NAD+ oxidoreductase | 2-methyl-3-hydroxy-butyryl-CoA + NAD <-> 2-Methylacetoacetyl-CoA + NADH + H+ | cytosol | 1.1.1.178, 1.1.1.35 | bhk:B4U37_08440 | -
rxn02949_c: (S)-3-Hydroxyisobutyryl-CoA hydro-lyase | Methacrylyl-CoA + H2O <-> (S)-3-Hydroxyisobutyryl-CoA | cytosol | 4.2.1.17 | dex:HWD60_13890 | -
rxn37861_c: Unsaturated Acyl-Coa Hydratase | 2-methyl-3-hydroxy-butyryl-CoA <-> Tiglyl-CoA + H2O | cytosol | 4.2.1.17 | dex:HWD60_13890 | -
rxn32720_c: (S)-Methylmalonate semialdehyde:NAD+ oxidoreductase | 3-Oxo-2-methylpropanoate + H2O + NAD <-> Methylmalonate + NADH + 2 H+ | cytosol | 1.2.1.3 | gtm:GT3921_00415 or bon:A361_12885 | -
rxn20202_c: (R)-Methylmalonyl-Coa Coa-Carbonylmutase | L-methylmalonyl-CoA <-> Succinyl-CoA | cytosol | 5.4.99.2 | gst:HW35_03870 or lis:LIL_20263 or pfla:Pflav_041560 or nmk:CHR53_19400 | -
rxn38055_c: Valine Transaminase | L-Valine + 2-Oxoglutarate <-> L-Glutamate + 3-Methyl-2-oxobutanoate | cytosol | 2.6.1.42, 2.6.1.6 | bmet:BMMGA3_07960 or gst:HW35_13315 | -
rxn38053_c: Isoleucine Transaminase | L-Isoleucine + 2-Oxoglutarate <-> L-Glutamate + 3MOP | cytosol | 2.6.1.42 | bmet:BMMGA3_07960 or gst:HW35_13315 | -
rxn38054_c: BRANCHED-CHAINAMINOTRANSFERLEU-RXN | L-Leucine + 2-Oxoglutarate <-> L-Glutamate + 4MOP | cytosol | 2.6.1.42, 2.6.1.6, 2.6.1.67 | bmet:BMMGA3_07960 or gst:HW35_13315 | -
rxn35554_c: 3-methyl-2-oxobutanoate dehydrogenase, 4-Methyl-2-oxopentanoate transforming | 4MOP + TPP + H+ <-> 3-Methyl-1-hydroxybutyl-TPP + CO2 | cytosol | 1.2.4.4 | gst:HW35_03885 or sta:STHERM_c19760 or nmk:CHR53_19415 | -
rxn00804_c: L-leucine:NAD+ oxidoreductase(deaminating) | L-Leucine + H2O + NAD <-> 4MOP + NADH + NH3 + H+ | cytosol | 1.4.1.9 | nmk:CHR53_19430 | -
rxn35553_c: 3-methyl-2-oxobutanoate dehydrogenase, 3-Methyl-2-oxopentanoate transforming | 3MOP + TPP + H+ <-> 2-Methyl-1-hydroxybutyl-TPP + CO2 | cytosol | 1.2.4.4 | gst:HW35_03885 or sta:STHERM_c19760 or nmk:CHR53_19415 | -
rxn35549_c: 3-methyl-2-oxobutanoate dehydrogenase | TPP + H+ + 3-Methyl-2-oxobutanoate <-> CO2 + 2-Methyl-1-hydroxypropyl-TPP | cytosol | 1.2.4.4 | gst:HW35_03885 or sta:STHERM_c19760 or nmk:CHR53_19415 | -
rxn35551_c: 3-methyl-2-oxobutanoate dehydrogenase, 2-Methyl-1-hydroxypropyl-ThPP transforming | 2-Methyl-1-hydroxypropyl-TPP + Lipoamide <-> TPP + S-(2-Methylpropionyl)-dihydrolipoamide | cytosol | 1.2.4.4 | gst:HW35_03885 or sta:STHERM_c19760 or nmk:CHR53_19415 | -
rxn35538_c: Dihydrolipoyllysine-Residue (2-Methylpropanoyl)Transferase, Isobutyryl-Coa Forming | CoA + S-(2-Methylpropionyl)-dihydrolipoamide <-> Isobutyryl-CoA + Dihydrolipoamide | cytosol | 2.3.1.168 | gst:HW35_03880 | -
rxn01045_c: L-Valine:NAD+ oxidoreductase(deaminating) | H2O + NAD + L-Valine <-> NADH + NH3 + H+ + 3-Methyl-2-oxobutanoate | cytosol | 1.4.1.-, 1.4.1.23, 1.4.1.9 | nmk:CHR53_19430 | -

Genes: bif:N288_03700, vim:GWK91_05465, nmk:CHR53_05825, prd:F7984_07365, fre:Franean1_4497, boz:DBV39_08730, rhj:HZY79_16025, gst:HW35_15800, jme:EEW87_003765, gst:HW35_03845, sje:AAV35_011580, bhk:B4U37_08440, gst:HW35_03885, sta:STHERM_c19760, nmk:CHR53_19415, dex:HWD60_13890, nmk:CHR53_05830, nmk:CHR53_22810, gtm:GT3921_00415, bon:A361_12885, gth:Geoth_2327, gst:HW35_01145, gst:HW35_03870, lis:LIL_20263, pfla:Pflav_041560, nmk:CHR53_19400, gfe:Gferi_16885, nmk:CHR53_19355, bmet:BMMGA3_07960, gst:HW35_13315, gst:HW35_03880, nmk:CHR53_19430